formaldehyde assimilation II (assimilatory RuMP Cycle) in an organism or community that the file does not name
Subsystem of B_fragilis_NCTC9343 (cumbof/muODE), a genome-scale metabolic model of an organism or community that the file does not name. It holds 34 reactions and 7 genes.

reaction | equation | compartment | EC | gene rule | PMID
rxn01870_c0: D-Fructose 1-phosphate D-glyceraldehyde-3-phosphate-lyase | D-fructose-1-phosphate <=> Glycerone-phosphate + D-Glyceraldehyde | cytosol | 4.1.2.13 | NC_003228_3_3021 or NC_003228_3_3068 | -
rxn00786_c0: D-fructose-1,6-bisphosphate D-glyceraldehyde-3-phosphate-lyase (glycerone-phosphate-forming) | D-fructose-1,6-bisphosphate <=> Glycerone-phosphate + Glyceraldehyde3-phosphate | cytosol | 4.1.2.13 | NC_003228_3_3021 or NC_003228_3_3068 | -
rxn01334_c0: Sedoheptulose 1,7-bisphosphate D-glyceraldehyde-3-phosphate-lyase | Sedoheptulose 1,7-bisphosphate <=> Glycerone-phosphate + D-Erythrose4-phosphate | cytosol | 4.1.2.13 | NC_003228_3_3021 or NC_003228_3_3068 | -
rxn15116_c0: beta-D-fructose-1,6-bisphosphate D-glyceraldehyde-3-phosphate-lyase (glycerone-phosphate-forming) | 1,6-di-O-phosphonato-beta-D-fructofuranose <=> Glycerone-phosphate + Glyceraldehyde3-phosphate | cytosol | 4.1.2.13 | NC_003228_3_3021 or NC_003228_3_3068 | -
rxn00785_c0: D-Fructose 6-phosphate:D-glyceraldehyde-3-phosphate glycolaldehyde transferase | D-fructose-6-phosphate + Glyceraldehyde3-phosphate <=> D-Xylulose5-phosphate + D-Erythrose4-phosphate | cytosol | 2.2.1.1 | NC_003228_3_1560 | -
rxn01116_c0: D-Ribulose-5-phosphate 3-epimerase | D-Ribulose5-phosphate <=> D-Xylulose5-phosphate | cytosol | 5.1.3.1 | NC_003228_3_3612 | -
rxn01200_c0: Sedoheptulose-7-phosphate:D-glyceraldehyde-3-phosphate glycolaldehyde transferase | Glyceraldehyde3-phosphate + Sedoheptulose7-phosphate <=> ribose-5-phosphate + D-Xylulose5-phosphate | cytosol | 2.2.1.1 | NC_003228_3_1560 | -
rxn00777_c0: D-ribose-5-phosphate aldose-ketose-isomerase | ribose-5-phosphate <=> D-Ribulose5-phosphate | cytosol | 5.3.1.6 | - | -
rxn15114_c0: D-ribose-5-phosphate aldose-ketose-isomerase | alpha-D-Ribose 5-phosphate <=> D-Ribulose5-phosphate | cytosol | 5.3.1.6 | - | -
rxn04443_c0: sedoheptulose-7-phosphate:D-glyceraldehyde-3-phosphate glycolaldehydetransferase | ribose-5-phosphate + Aminofructose 6-phosphate <=> Sedoheptulose7-phosphate + Iminoerythrose 4-phosphate | cytosol | 2.2.1.1 | NC_003228_3_1560 | -
rxn01333_c0: sedoheptulose-7-phosphate:D-glyceraldehyde-3-phosphate glyceronetransferase | Glyceraldehyde3-phosphate + Sedoheptulose7-phosphate <=> D-fructose-6-phosphate + D-Erythrose4-phosphate | cytosol | 2.2.1.2 | NC_003228_3_3013 | -
rxn00545_c0: ATP:D-fructose-6-phosphate 1-phosphotransferase | ATP + D-fructose-6-phosphate => H+ + ADP + D-fructose-1,6-bisphosphate | cytosol | 2.7.1.11 | NC_003228_3_165 or NC_003228_3_3477 | -
rxn00554_c0: CTP:D-fructose-6-phosphate 1-phosphotransferase | CTP + D-fructose-6-phosphate => H+ + CDP + D-fructose-1,6-bisphosphate | cytosol | 2.7.1.11 | NC_003228_3_165 or NC_003228_3_3477 | -
rxn00556_c0: UTP:D-fructose-6-phosphate 1-phosphotransferase | UTP + D-fructose-6-phosphate => H+ + UDP + D-fructose-1,6-bisphosphate | cytosol | 2.7.1.11 | NC_003228_3_165 or NC_003228_3_3477 | -
rxn00557_c0: ITP:D-fructose-6-phosphate 1-phosphotransferase | ITP + D-fructose-6-phosphate => H+ + IDP + D-fructose-1,6-bisphosphate | cytosol | 2.7.1.11 | NC_003228_3_165 or NC_003228_3_3477 | -
rxn15271_c0: beta-D-Fructose 6-phosphate:D-glyceraldehyde-3-phosphate glycolaldehyde transferase | Glyceraldehyde3-phosphate + 6-O-phosphonato-beta-D-fructofuranose <=> D-Xylulose5-phosphate + D-Erythrose4-phosphate | cytosol | 2.2.1.1 | NC_003228_3_1560 | -
rxn04676_c0: D-xylulose-5-phosphate:thiamin diphosphate glycolaldehydetransferase | TPP + D-Xylulose5-phosphate <=> Glyceraldehyde3-phosphate + 2-(1,2-Dihydroxyethyl)-TPP | cytosol | 2.2.1.1 | NC_003228_3_1560 | -
rxn15228_c0: Sedoheptulose-7-phosphate:D-glyceraldehyde-3-phosphate glycolaldehyde transferase | Glyceraldehyde3-phosphate + Sedoheptulose7-phosphate <=> D-Xylulose5-phosphate + alpha-D-Ribose 5-phosphate | cytosol | 2.2.1.1 | NC_003228_3_1560 | -
rxn15630_c0: sedoheptulose-7-phosphate:D-glyceraldehyde-3-phosphate glycolaldehydetransferase | Aminofructose 6-phosphate + alpha-D-Ribose 5-phosphate <=> Sedoheptulose7-phosphate + Iminoerythrose 4-phosphate | cytosol | 2.2.1.1 | NC_003228_3_1560 | -
rxn01343_c0: ATP:Sedoheptulose 7-phosphate 1-phosphotransferase | ATP + Sedoheptulose7-phosphate => H+ + ADP + Sedoheptulose 1,7-bisphosphate | cytosol | 2.7.1.11 | NC_003228_3_165 or NC_003228_3_3477 | -
rxn01346_c0: CTP:Sedoheptulose 7-phosphate 1-phosphotransferase | CTP + Sedoheptulose7-phosphate => H+ + CDP + Sedoheptulose 1,7-bisphosphate | cytosol | 2.7.1.11 | NC_003228_3_165 or NC_003228_3_3477 | -
rxn01347_c0: UTP:Sedoheptulose 7-phosphate 1-phosphotransferase | UTP + Sedoheptulose7-phosphate => H+ + UDP + Sedoheptulose 1,7-bisphosphate | cytosol | 2.7.1.11 | NC_003228_3_165 or NC_003228_3_3477 | -
rxn01348_c0: ITP:Sedoheptulose 7-phosphate 1-phosphotransferase | ITP + Sedoheptulose7-phosphate => H+ + IDP + Sedoheptulose 1,7-bisphosphate | cytosol | 2.7.1.11 | NC_003228_3_165 or NC_003228_3_3477 | -
rxn04678_c0: D-Sedoheptulose-7-phosphate:thiamin diphosphate glycolaldehydetransferase | TPP + Sedoheptulose7-phosphate <=> ribose-5-phosphate + 2-(1,2-Dihydroxyethyl)-TPP | cytosol | 2.2.1.1 | NC_003228_3_1560 | -
rxn15640_c0: D-Sedoheptulose-7-phosphate:thiamin diphosphate glycolaldehydetransferase | TPP + Sedoheptulose7-phosphate <=> 2-(1,2-Dihydroxyethyl)-TPP + alpha-D-Ribose 5-phosphate | cytosol | 2.2.1.1 | NC_003228_3_1560 | -
rxn02314_c0: ATP:D-tagatose-6-phosphate 1-phosphotransferase | ATP + D-Tagatose 6-phosphate => H+ + ADP + D-Tagatose 1,6-biphosphate | cytosol | 2.7.1.11 | NC_003228_3_165 or NC_003228_3_3477 | -
rxn02315_c0: CTP:D-Tagatose 6-phosphate 1-phosphotransferase | CTP + D-Tagatose 6-phosphate => H+ + CDP + D-Tagatose 1,6-biphosphate | cytosol | 2.7.1.11 | NC_003228_3_165 or NC_003228_3_3477 | -
rxn02316_c0: UTP:D-Tagatose 6-phosphate 1-phosphotransferase | UTP + D-Tagatose 6-phosphate => H+ + UDP + D-Tagatose 1,6-biphosphate | cytosol | 2.7.1.11 | NC_003228_3_165 or NC_003228_3_3477 | -
rxn02317_c0: ITP:D-Tagatose 6-phosphate 1-phosphotransferase | ITP + D-Tagatose 6-phosphate => H+ + IDP + D-Tagatose 1,6-biphosphate | cytosol | 2.7.1.11 | NC_003228_3_165 or NC_003228_3_3477 | -
rxn15063_c0: CTP:D-fructose-6-phosphate 1-phosphotransferase | CTP + 6-O-phosphonato-beta-D-fructofuranose => H+ + CDP + 1,6-di-O-phosphonato-beta-D-fructofuranose | cytosol | 2.7.1.11 | NC_003228_3_165 or NC_003228_3_3477 | -
rxn15065_c0: UTP:D-fructose-6-phosphate 1-phosphotransferase | UTP + 6-O-phosphonato-beta-D-fructofuranose => H+ + UDP + 1,6-di-O-phosphonato-beta-D-fructofuranose | cytosol | 2.7.1.11 | NC_003228_3_165 or NC_003228_3_3477 | -
rxn15066_c0: ITP:D-fructose-6-phosphate 1-phosphotransferase | ITP + 6-O-phosphonato-beta-D-fructofuranose => H+ + IDP + 1,6-di-O-phosphonato-beta-D-fructofuranose | cytosol | 2.7.1.11 | NC_003228_3_165 or NC_003228_3_3477 | -
rxn15493_c0: ATP:D-fructose-6-phosphate 1-phosphotransferase | ATP + 6-O-phosphonato-beta-D-fructofuranose => H+ + ADP + 1,6-di-O-phosphonato-beta-D-fructofuranose | cytosol | 2.7.1.11 | NC_003228_3_165 or NC_003228_3_3477 | -
rxn33862_c0: Ribulose Phosphate 3 Epimerase | L-ribulose-5-phosphate <=> L-Xylulose 5-phosphate | cytosol | 5.1.3.1 | NC_003228_3_3612 | -

Genes: NC_003228_3_165, NC_003228_3_3477, NC_003228_3_1560, NC_003228_3_3021, NC_003228_3_3068, NC_003228_3_3612, NC_003228_3_3013